modelKMX_Amylase (edkerk/pcSecYeastSpecies): Reactions with no subsystem (part 27 of 106)
Organism: an organism or community that the file does not name
17128 reactions and 738 genes.

5646. KLMA 40152 GPI G6 M8 GLNG Golgi N linked glycosylation III sec MPoLII complex
   15.6 GDP-alpha-D-mannose[Golgi] + KLMA 40152 GPI G6 M8 GNG G2[Golgi] -> 15.6 GDP[Golgi] + KLMA 40152 GPI G6 M8 GNG G3[Golgi]  (Golgi)

5647. KLMA 40152 GPI G6 M8 GLNG Golgi N linked glycosylation II sec Mnn1p Mnn2p Mnn5p complex
   2 GDP-alpha-D-mannose[Golgi] + KLMA 40152 GPI G6 M8 GNG G3[Golgi] -> 2 GDP[Golgi] + KLMA 40152 GPI G6 M8 GNG G4[Golgi]  (Golgi)

5648. KLMA_40152_GPI_G6_M8_GNG_G4 Mature
   KLMA 40152 GPI G6 M8 GNG G4[Golgi] -> KLMA 40152 GPI G6 M8 GNG G4 mature[Golgi]  (Golgi)

5649. KLMA 40176 OG M1 M9 ERAD2B
   KLMA_40176_OG_M1_M9_misf -> KLMA_40176_OG_M1_M9_misf_G1  (endoplasmic reticulum)

5650. KLMA 40176 OG M1 M9 GPImisfoldII
   KLMA_40176_OG_M1_M9_misf_G3 -> KLMA_40176_OG_M1_M9_misf_G4  (endoplasmic reticulum)

5651. KLMA_40176_OG_M1_M9_Survaliancecplx formation of misfoled protein_Yos9p_Hrd3p_Hrd1p_Usa1p_Der1p
   KLMA_40176_OG_M1_M9_misf_G4 -> KLMA_40176_OG_M1_M9_misf_G5  (endoplasmic reticulum)

5652. KLMA_40176_degradation_misfolding_c
   KLMA 40176 misfolding -> KLMA 40176 subunit  (cytoplasm)

5653. r_KLMA_40176_subunit_degradation
   1942 ATP + 1942 H2O + KLMA 40176 subunit -> 1942 H+ + 1942 ADP + 1942 phosphate + 86 L-glycine + 130 L-serine + 78 L-glutamate + 56 L-glutamine + 65 L-aspartate + 94 L-alanine + 57 L-asparagine + 66 L-arginine + 88 L-threonine + 15 L-cysteine + 23 L-tryptophan + 35 L-methionine + 173 L-leucine + 104 L-valine + 129 L-isoleucine + 87 L-lysine + 47 L-proline + 34 L-histidine + 73 L-phenylalanine + 55 L-tyrosine  (cytoplasm)

5654. KLMA 40176 OG M1 M9 cycle accumulation
   KLMA_40176_OG_M1_M9_misf -> KLMA_40176_OG_M1_M9_misf2  (endoplasmic reticulum)

5655. KLMA 40176 OG M1 M8 GLNG Golgi N linked glycosylation I sec Och1p complex
   11 GDP-alpha-D-mannose[Golgi] + KLMA 40176 OG M1 M8[Golgi] -> 11 GDP[Golgi] + KLMA 40176 OG M1 M8 GNG G1[Golgi]  (Golgi)

5656. KLMA 40176 OG M1 M8 GLNG Golgi N linked glycosylation II sec MPOLI complex
   11 GDP-alpha-D-mannose[Golgi] + KLMA 40176 OG M1 M8 GNG G1[Golgi] -> 11 GDP[Golgi] + KLMA 40176 OG M1 M8 GNG G2[Golgi]  (Golgi)

5657. KLMA 40176 OG M1 M8 GLNG Golgi N linked glycosylation III sec MPoLII complex
   85.8 GDP-alpha-D-mannose[Golgi] + KLMA 40176 OG M1 M8 GNG G2[Golgi] -> 85.8 GDP[Golgi] + KLMA 40176 OG M1 M8 GNG G3[Golgi]  (Golgi)

5658. KLMA 40176 OG M1 M8 GLNG Golgi N linked glycosylation II sec Mnn1p Mnn2p Mnn5p complex
   11 GDP-alpha-D-mannose[Golgi] + KLMA 40176 OG M1 M8 GNG G3[Golgi] -> 11 GDP[Golgi] + KLMA 40176 OG M1 M8 GNG G4[Golgi]  (Golgi)

5659. KLMA 40176 OG M1 M8 GNG G4 GLOG Golgi O linked manosylation I sec Kre2p ktr1p ktr3p complex
   6 GDP-alpha-D-mannose[Golgi] + KLMA 40176 OG M1 M8 GNG G4[Golgi] -> 6 GDP[Golgi] + KLMA 40176 OG M1 M8 GNG G4 GOG G1[Golgi]  (Golgi)

5660. KLMA 40176 OG M1 M8 GNG G4 GLOG Golgi O linked manosylation II sec Mnn1p complex
   4 GDP-alpha-D-mannose[Golgi] + KLMA 40176 OG M1 M8 GNG G4 GOG G1[Golgi] -> 4 GDP[Golgi] + KLMA 40176 OG M1 M8 GNG G4 GOG G2[Golgi]  (Golgi)

5661. KLMA_40176_OG_M1_M8_GNG_G4_GOG_G2 Mature
   KLMA 40176 OG M1 M8 GNG G4 GOG G2[Golgi] -> KLMA 40176 OG M1 M8 GNG G4 GOG G2 mature[Golgi]  (Golgi)

5662. KLMA_40178 folding into mm
   KLMA_40178_peptide -> KLMA_40178_folding  (mitochondrial membrane)

5663. KLMA_40178 Misfolding
   KLMA_40178_folding -> KLMA_40178_misfolding  (mitochondrial membrane)

5664. KLMA_40178 Misfolding
   KLMA_40178_misfolding -> KLMA_40178_subunit  (mitochondrial membrane)

5665. KLMA 40179 OG M1 ERAD2B
   KLMA_40179_OG_M1_misf -> KLMA_40179_OG_M1_misf_G1  (endoplasmic reticulum)

5666. KLMA_40179_OG_M1_ER no real function3
   KLMA_40179_OG_M1_misf_G1 -> KLMA_40179_OG_M1_misf_G2  (endoplasmic reticulum)

5667. KLMA_40179_OG_M1_ER no real function4
   KLMA_40179_OG_M1_misf_G2 -> KLMA_40179_OG_M1_misf_G3  (endoplasmic reticulum)

5668. KLMA 40179 OG M1 GPImisfoldII
   KLMA_40179_OG_M1_misf_G3 -> KLMA_40179_OG_M1_misf_G4  (endoplasmic reticulum)

5669. KLMA_40179_OG_M1_Survaliancecplx formation of misfoled protein_Yos9p_Hrd3p_Hrd1p_Usa1p_Der1p
   KLMA_40179_OG_M1_misf_G4 -> KLMA_40179_OG_M1_misf_G5  (endoplasmic reticulum)

5670. KLMA_40179_degradation_misfolding_c
   KLMA 40179 misfolding -> KLMA 40179 subunit  (cytoplasm)

5671. r_KLMA_40179_subunit_degradation
   777 ATP + 777 H2O + KLMA 40179 subunit -> 777 H+ + 777 ADP + 777 phosphate + 27 L-glycine + 36 L-serine + 32 L-glutamate + 22 L-glutamine + 26 L-aspartate + 44 L-alanine + 19 L-asparagine + 27 L-arginine + 32 L-threonine + 6 L-cysteine + 13 L-tryptophan + 14 L-methionine + 54 L-leucine + 30 L-valine + 38 L-isoleucine + 54 L-lysine + 24 L-proline + 9 L-histidine + 52 L-phenylalanine + 40 L-tyrosine  (cytoplasm)

5672. KLMA 40179 OG M1 cycle accumulation
   KLMA_40179_OG_M1_misf -> KLMA_40179_OG_M1_misf2  (endoplasmic reticulum)

5673. KLMA 40179 OG M1 GLOG Golgi O linked manosylation I sec Kre2p ktr1p ktr3p complex
   3 GDP-alpha-D-mannose[Golgi] + KLMA 40179 OG M1[Golgi] -> 3 GDP[Golgi] + KLMA 40179 OG M1 GOG G1[Golgi]  (Golgi)

5674. KLMA 40179 OG M1 GLOG Golgi O linked manosylation II sec Mnn1p complex
   2 GDP-alpha-D-mannose[Golgi] + KLMA 40179 OG M1 GOG G1[Golgi] -> 2 GDP[Golgi] + KLMA 40179 OG M1 GOG G2[Golgi]  (Golgi)

5675. KLMA_40179_OG_M1_GOG_G2 Mature
   KLMA 40179 OG M1 GOG G2[Golgi] -> KLMA 40179 OG M1 GOG G2 mature[Golgi]  (Golgi)

5676. KLMA 40217 OG M1 M9 ERAD2B
   KLMA_40217_OG_M1_M9_misf -> KLMA_40217_OG_M1_M9_misf_G1  (endoplasmic reticulum)

5677. KLMA 40217 OG M1 M9 GPImisfoldII
   KLMA_40217_OG_M1_M9_misf_G3 -> KLMA_40217_OG_M1_M9_misf_G4  (endoplasmic reticulum)

5678. KLMA_40217_OG_M1_M9_Survaliancecplx formation of misfoled protein_Yos9p_Hrd3p_Hrd1p_Usa1p_Der1p
   KLMA_40217_OG_M1_M9_misf_G4 -> KLMA_40217_OG_M1_M9_misf_G5  (endoplasmic reticulum)

5679. KLMA_40217_degradation_misfolding_c
   KLMA 40217 misfolding -> KLMA 40217 subunit  (cytoplasm)

5680. r_KLMA_40217_subunit_degradation
   1294 ATP + 1294 H2O + KLMA 40217 subunit -> 1294 H+ + 1294 ADP + 1294 phosphate + 54 L-glycine + 82 L-serine + 55 L-glutamate + 45 L-glutamine + 57 L-aspartate + 59 L-alanine + 50 L-asparagine + 40 L-arginine + 58 L-threonine + 18 L-cysteine + 11 L-tryptophan + 28 L-methionine + 85 L-leucine + 57 L-valine + 67 L-isoleucine + 53 L-lysine + 41 L-proline + 22 L-histidine + 61 L-phenylalanine + 54 L-tyrosine  (cytoplasm)

5681. KLMA 40217 OG M1 M9 cycle accumulation
   KLMA_40217_OG_M1_M9_misf -> KLMA_40217_OG_M1_M9_misf2  (endoplasmic reticulum)

5682. KLMA 40217 OG M1 M8 GLNG Golgi N linked glycosylation I sec Och1p complex
   5 GDP-alpha-D-mannose[Golgi] + KLMA 40217 OG M1 M8[Golgi] -> 5 GDP[Golgi] + KLMA 40217 OG M1 M8 GNG G1[Golgi]  (Golgi)

5683. KLMA 40217 OG M1 M8 GLNG Golgi N linked glycosylation II sec MPOLI complex
   5 GDP-alpha-D-mannose[Golgi] + KLMA 40217 OG M1 M8 GNG G1[Golgi] -> 5 GDP[Golgi] + KLMA 40217 OG M1 M8 GNG G2[Golgi]  (Golgi)

5684. KLMA 40217 OG M1 M8 GLNG Golgi N linked glycosylation III sec MPoLII complex
   39 GDP-alpha-D-mannose[Golgi] + KLMA 40217 OG M1 M8 GNG G2[Golgi] -> 39 GDP[Golgi] + KLMA 40217 OG M1 M8 GNG G3[Golgi]  (Golgi)

5685. KLMA 40217 OG M1 M8 GLNG Golgi N linked glycosylation II sec Mnn1p Mnn2p Mnn5p complex
   5 GDP-alpha-D-mannose[Golgi] + KLMA 40217 OG M1 M8 GNG G3[Golgi] -> 5 GDP[Golgi] + KLMA 40217 OG M1 M8 GNG G4[Golgi]  (Golgi)

5686. KLMA 40217 OG M1 M8 GNG G4 GLOG Golgi O linked manosylation I sec Kre2p ktr1p ktr3p complex
   3 GDP-alpha-D-mannose[Golgi] + KLMA 40217 OG M1 M8 GNG G4[Golgi] -> 3 GDP[Golgi] + KLMA 40217 OG M1 M8 GNG G4 GOG G1[Golgi]  (Golgi)

5687. KLMA 40217 OG M1 M8 GNG G4 GLOG Golgi O linked manosylation II sec Mnn1p complex
   2 GDP-alpha-D-mannose[Golgi] + KLMA 40217 OG M1 M8 GNG G4 GOG G1[Golgi] -> 2 GDP[Golgi] + KLMA 40217 OG M1 M8 GNG G4 GOG G2[Golgi]  (Golgi)

5688. KLMA_40217_OG_M1_M8_GNG_G4_GOG_G2 Mature
   KLMA 40217 OG M1 M8 GNG G4 GOG G2[Golgi] -> KLMA 40217 OG M1 M8 GNG G4 GOG G2 mature[Golgi]  (Golgi)

5689. KLMA_40238 folding into m
   KLMA 40238 peptide -> KLMA 40238 folding  (mitochondrion)

5690. KLMA_40238 Misfolding
   KLMA 40238 folding -> KLMA 40238 misfolding  (mitochondrion)

5691. KLMA_40238 Misfolding
   KLMA 40238 misfolding -> KLMA 40238 subunit  (mitochondrion)

5692. KLMA_40244_ERAD2B
   KLMA_40244_misf -> KLMA_40244_misf_G1  (endoplasmic reticulum)

5693. KLMA_40244_ER no real function3
   KLMA_40244_misf_G1 -> KLMA_40244_misf_G2  (endoplasmic reticulum)

5694. KLMA_40244_ER no real function4
   KLMA_40244_misf_G2 -> KLMA_40244_misf_G3  (endoplasmic reticulum)

5695. KLMA 40244 GPImisfoldII
   KLMA_40244_misf_G3 -> KLMA_40244_misf_G4  (endoplasmic reticulum)

5696. KLMA_40244_Survaliancecplx formation of misfoled protein_Yos9p_Hrd3p_Hrd1p_Usa1p_Der1p
   KLMA_40244_misf_G4 -> KLMA_40244_misf_G5  (endoplasmic reticulum)

5697. KLMA 40244 ERAD sec Dsk2p Rad23p Uba1p complex
   KLMA 40244 misf G6 -> KLMA 40244 misfolding  (cytoplasm)

5698. KLMA_40244_degradation_misfolding_c
   KLMA 40244 misfolding -> KLMA 40244 subunit  (cytoplasm)

5699. r_KLMA_40244_subunit_degradation
   1946 ATP + 1946 H2O + KLMA 40244 subunit -> 1946 H+ + 1946 ADP + 1946 phosphate + 107 L-glycine + 128 L-serine + 92 L-glutamate + 54 L-glutamine + 66 L-aspartate + 94 L-alanine + 58 L-asparagine + 69 L-arginine + 88 L-threonine + 30 L-cysteine + 19 L-tryptophan + 40 L-methionine + 130 L-leucine + 95 L-valine + 83 L-isoleucine + 82 L-lysine + 65 L-proline + 30 L-histidine + 95 L-phenylalanine + 73 L-tyrosine  (cytoplasm)

5700. KLMA_40244_cycle_accumulation
   KLMA_40244_misf -> KLMA_40244_misf2  (endoplasmic reticulum)

5701. KLMA_40244 Mature
   KLMA_40244[Golgi] -> KLMA 40244 mature[Golgi]  (Golgi)

5702. KLMA_40245_ERAD2B
   KLMA_40245_misf -> KLMA_40245_misf_G1  (endoplasmic reticulum)

5703. KLMA_40245_ER no real function3
   KLMA_40245_misf_G1 -> KLMA_40245_misf_G2  (endoplasmic reticulum)

5704. KLMA_40245_ER no real function4
   KLMA_40245_misf_G2 -> KLMA_40245_misf_G3  (endoplasmic reticulum)

5705. KLMA 40245 GPImisfoldII
   KLMA_40245_misf_G3 -> KLMA_40245_misf_G4  (endoplasmic reticulum)

5706. KLMA_40245_Survaliancecplx formation of misfoled protein_Yos9p_Hrd3p_Hrd1p_Usa1p_Der1p
   KLMA_40245_misf_G4 -> KLMA_40245_misf_G5  (endoplasmic reticulum)

5707. KLMA 40245 ERAD sec Dsk2p Rad23p Uba1p complex
   KLMA 40245 misf G6 -> KLMA 40245 misfolding  (cytoplasm)

5708. KLMA_40245_degradation_misfolding_c
   KLMA 40245 misfolding -> KLMA 40245 subunit  (cytoplasm)

5709. r_KLMA_40245_subunit_degradation
   1969 ATP + 1969 H2O + KLMA 40245 subunit -> 1969 H+ + 1969 ADP + 1969 phosphate + 101 L-glycine + 132 L-serine + 87 L-glutamate + 53 L-glutamine + 65 L-aspartate + 108 L-alanine + 65 L-asparagine + 67 L-arginine + 84 L-threonine + 28 L-cysteine + 22 L-tryptophan + 40 L-methionine + 128 L-leucine + 97 L-valine + 84 L-isoleucine + 94 L-lysine + 60 L-proline + 29 L-histidine + 99 L-phenylalanine + 73 L-tyrosine  (cytoplasm)

5710. KLMA_40245_cycle_accumulation
   KLMA_40245_misf -> KLMA_40245_misf2  (endoplasmic reticulum)

5711. KLMA_40245 Mature
   KLMA_40245[Golgi] -> KLMA 40245 mature[Golgi]  (Golgi)

5712. KLMA 40257 M9 ERAD2B
   KLMA_40257_M9_misf -> KLMA_40257_M9_misf_G1  (endoplasmic reticulum)

5713. KLMA 40257 M9 GPImisfoldII
   KLMA_40257_M9_misf_G3 -> KLMA_40257_M9_misf_G4  (endoplasmic reticulum)

5714. KLMA 40257 M9 sec Cue1p Ubc6p Ubc7p Hrd1p Hrd3p Der1p complex
   KLMA_40257_M9_misf_G4 -> KLMA_40257_M9_misf_G5  (endoplasmic reticulum)

5715. KLMA 40257 M9 ERADM2 sec Cue1p Ubc6p Ubc7p Doa10p complex
   KLMA_40257_M9_misf_G4 -> KLMA_40257_M9_misf_G5  (endoplasmic reticulum)

5716. KLMA_40257_degradation_misfolding_c
   KLMA 40257 misfolding -> KLMA 40257 subunit  (cytoplasm)

5717. r_KLMA_40257_subunit_degradation
   958 ATP + 958 H2O + KLMA 40257 subunit -> 958 H+ + 958 ADP + 958 phosphate + 46 L-glycine + 45 L-serine + 31 L-glutamate + 16 L-glutamine + 31 L-aspartate + 27 L-alanine + 45 L-asparagine + 22 L-arginine + 41 L-threonine + 14 L-cysteine + 21 L-tryptophan + 14 L-methionine + 88 L-leucine + 42 L-valine + 55 L-isoleucine + 49 L-lysine + 33 L-proline + 29 L-histidine + 47 L-phenylalanine + 42 L-tyrosine  (cytoplasm)

5718. KLMA 40257 M9 cycle accumulation
   KLMA_40257_M9_misf -> KLMA_40257_M9_misf2  (endoplasmic reticulum)

5719. KLMA 40257 M8 GLNG Golgi N linked glycosylation I sec Och1p complex
   2 GDP-alpha-D-mannose[Golgi] + KLMA 40257 M8[Golgi] -> 2 GDP[Golgi] + KLMA 40257 M8 GNG G1[Golgi]  (Golgi)

5720. KLMA 40257 M8 GLNG Golgi N linked glycosylation II sec MPOLI complex
   2 GDP-alpha-D-mannose[Golgi] + KLMA 40257 M8 GNG G1[Golgi] -> 2 GDP[Golgi] + KLMA 40257 M8 GNG G2[Golgi]  (Golgi)

5721. KLMA 40257 M8 GLNG Golgi N linked glycosylation III sec MPoLII complex
   15.6 GDP-alpha-D-mannose[Golgi] + KLMA 40257 M8 GNG G2[Golgi] -> 15.6 GDP[Golgi] + KLMA 40257 M8 GNG G3[Golgi]  (Golgi)

5722. KLMA 40257 M8 GLNG Golgi N linked glycosylation II sec Mnn1p Mnn2p Mnn5p complex
   2 GDP-alpha-D-mannose[Golgi] + KLMA 40257 M8 GNG G3[Golgi] -> 2 GDP[Golgi] + KLMA 40257 M8 GNG G4[Golgi]  (Golgi)

5723. KLMA_40257_M8_GNG_G4 Mature
   KLMA 40257 M8 GNG G4[Golgi] -> KLMA 40257 M8 GNG G4 mature[Golgi]  (Golgi)

5724. KLMA_40259 folding into m
   KLMA 40259 peptide -> KLMA 40259 folding  (mitochondrion)

5725. KLMA_40259 Misfolding
   KLMA 40259 folding -> KLMA 40259 misfolding  (mitochondrion)

5726. KLMA_40259 Misfolding
   KLMA 40259 misfolding -> KLMA 40259 subunit  (mitochondrion)

5727. KLMA_40266_ERAD2B
   KLMA_40266_misf -> KLMA_40266_misf_G1  (endoplasmic reticulum)

5728. KLMA_40266_ER no real function3
   KLMA_40266_misf_G1 -> KLMA_40266_misf_G2  (endoplasmic reticulum)

5729. KLMA_40266_ER no real function4
   KLMA_40266_misf_G2 -> KLMA_40266_misf_G3  (endoplasmic reticulum)

5730. KLMA 40266 GPImisfoldII
   KLMA_40266_misf_G3 -> KLMA_40266_misf_G4  (endoplasmic reticulum)

5731. KLMA_40266_Survaliancecplx formation of misfoled protein_Yos9p_Hrd3p_Hrd1p_Usa1p_Der1p
   KLMA_40266_misf_G4 -> KLMA_40266_misf_G5  (endoplasmic reticulum)

5732. KLMA 40266 ERAD sec Dsk2p Rad23p Uba1p complex
   KLMA 40266 misf G6 -> KLMA 40266 misfolding  (cytoplasm)

5733. KLMA_40266_degradation_misfolding_c
   KLMA 40266 misfolding -> KLMA 40266 subunit  (cytoplasm)

5734. r_KLMA_40266_subunit_degradation
   1025 ATP + 1025 H2O + KLMA 40266 subunit -> 1025 H+ + 1025 ADP + 1025 phosphate + 40 L-glycine + 64 L-serine + 39 L-glutamate + 24 L-glutamine + 45 L-aspartate + 42 L-alanine + 45 L-asparagine + 36 L-arginine + 39 L-threonine + 17 L-cysteine + 19 L-tryptophan + 19 L-methionine + 82 L-leucine + 40 L-valine + 55 L-isoleucine + 56 L-lysine + 32 L-proline + 21 L-histidine + 37 L-phenylalanine + 38 L-tyrosine  (cytoplasm)

5735. KLMA_40266_cycle_accumulation
   KLMA_40266_misf -> KLMA_40266_misf2  (endoplasmic reticulum)

5736. KLMA_40266 Mature
   KLMA_40266[Golgi] -> KLMA 40266 mature[Golgi]  (Golgi)

5737. KLMA_40266_mature_GLER3_final demand
   KLMA_40266_mature -> KLMA_40266_folding  (endoplasmic reticulum)

5738. KLMA 40267 OG M1 M9 ERAD2B
   KLMA_40267_OG_M1_M9_misf -> KLMA_40267_OG_M1_M9_misf_G1  (endoplasmic reticulum)

5739. KLMA 40267 OG M1 M9 GPImisfoldII
   KLMA_40267_OG_M1_M9_misf_G3 -> KLMA_40267_OG_M1_M9_misf_G4  (endoplasmic reticulum)

5740. KLMA_40267_OG_M1_M9_Survaliancecplx formation of misfoled protein_Yos9p_Hrd3p_Hrd1p_Usa1p_Der1p
   KLMA_40267_OG_M1_M9_misf_G4 -> KLMA_40267_OG_M1_M9_misf_G5  (endoplasmic reticulum)

5741. KLMA_40267_degradation_misfolding_c
   KLMA 40267 misfolding -> KLMA 40267 subunit  (cytoplasm)

5742. r_KLMA_40267_subunit_degradation
   590 ATP + 590 H2O + KLMA 40267 subunit -> 590 H+ + 590 ADP + 590 phosphate + 18 L-glycine + 34 L-serine + 24 L-glutamate + 20 L-glutamine + 43 L-aspartate + 18 L-alanine + 31 L-asparagine + 17 L-arginine + 25 L-threonine + 2 L-cysteine + 11 L-tryptophan + 13 L-methionine + 40 L-leucine + 19 L-valine + 27 L-isoleucine + 36 L-lysine + 29 L-proline + 6 L-histidine + 27 L-phenylalanine + 15 L-tyrosine  (cytoplasm)

5743. KLMA 40267 OG M1 M9 cycle accumulation
   KLMA_40267_OG_M1_M9_misf -> KLMA_40267_OG_M1_M9_misf2  (endoplasmic reticulum)

5744. KLMA 40267 OG M1 M8 GLNG Golgi N linked glycosylation I sec Och1p complex
   2 GDP-alpha-D-mannose[Golgi] + KLMA 40267 OG M1 M8[Golgi] -> 2 GDP[Golgi] + KLMA 40267 OG M1 M8 GNG G1[Golgi]  (Golgi)

5745. KLMA 40267 OG M1 M8 GLNG Golgi N linked glycosylation II sec MPOLI complex
   2 GDP-alpha-D-mannose[Golgi] + KLMA 40267 OG M1 M8 GNG G1[Golgi] -> 2 GDP[Golgi] + KLMA 40267 OG M1 M8 GNG G2[Golgi]  (Golgi)

5746. KLMA 40267 OG M1 M8 GLNG Golgi N linked glycosylation III sec MPoLII complex
   15.6 GDP-alpha-D-mannose[Golgi] + KLMA 40267 OG M1 M8 GNG G2[Golgi] -> 15.6 GDP[Golgi] + KLMA 40267 OG M1 M8 GNG G3[Golgi]  (Golgi)

5747. KLMA 40267 OG M1 M8 GLNG Golgi N linked glycosylation II sec Mnn1p Mnn2p Mnn5p complex
   2 GDP-alpha-D-mannose[Golgi] + KLMA 40267 OG M1 M8 GNG G3[Golgi] -> 2 GDP[Golgi] + KLMA 40267 OG M1 M8 GNG G4[Golgi]  (Golgi)

5748. KLMA 40267 OG M1 M8 GNG G4 GLOG Golgi O linked manosylation I sec Kre2p ktr1p ktr3p complex
   3 GDP-alpha-D-mannose[Golgi] + KLMA 40267 OG M1 M8 GNG G4[Golgi] -> 3 GDP[Golgi] + KLMA 40267 OG M1 M8 GNG G4 GOG G1[Golgi]  (Golgi)

5749. KLMA 40267 OG M1 M8 GNG G4 GLOG Golgi O linked manosylation II sec Mnn1p complex
   2 GDP-alpha-D-mannose[Golgi] + KLMA 40267 OG M1 M8 GNG G4 GOG G1[Golgi] -> 2 GDP[Golgi] + KLMA 40267 OG M1 M8 GNG G4 GOG G2[Golgi]  (Golgi)

5750. KLMA_40267_OG_M1_M8_GNG_G4_GOG_G2 Mature
   KLMA 40267 OG M1 M8 GNG G4 GOG G2[Golgi] -> KLMA 40267 OG M1 M8 GNG G4 GOG G2 mature[Golgi]  (Golgi)

5751. KLMA 40267 OG M1 M8 GNG G4 GOG G2 mature transportFromGolgiToOthercompartment
   KLMA 40267 OG M1 M8 GNG G4 GOG G2 mature[Golgi] -> KLMA 40267 folding[Golgi]  (Golgi)

5752. sec_Och1p_complex_formation
   KLMA 40267 folding[Golgi] -> sec Och1p complex[Golgi]  (Golgi)

5753. KLMA_40309_ERAD2B
   KLMA_40309_misf -> KLMA_40309_misf_G1  (endoplasmic reticulum)

5754. KLMA_40309_ER no real function3
   KLMA_40309_misf_G1 -> KLMA_40309_misf_G2  (endoplasmic reticulum)

5755. KLMA_40309_ER no real function4
   KLMA_40309_misf_G2 -> KLMA_40309_misf_G3  (endoplasmic reticulum)

5756. KLMA 40309 GPImisfoldII
   KLMA_40309_misf_G3 -> KLMA_40309_misf_G4  (endoplasmic reticulum)

5757. KLMA 40309 sec Cue1p Ubc6p Ubc7p Hrd1p Hrd3p Der1p complex
   KLMA_40309_misf_G4 -> KLMA_40309_misf_G5  (endoplasmic reticulum)

5758. KLMA_40309_ERADM2_sec_Cue1p_Ubc6p_Ubc7p_Doa10p_complex
   KLMA_40309_misf_G4 -> KLMA_40309_misf_G5  (endoplasmic reticulum)

5759. KLMA 40309 ERAD sec Dsk2p Rad23p Uba1p complex
   KLMA 40309 misf G6 -> KLMA 40309 misfolding  (cytoplasm)

5760. KLMA_40309_degradation_misfolding_c
   KLMA 40309 misfolding -> KLMA 40309 subunit  (cytoplasm)

5761. r_KLMA_40309_subunit_degradation
   256 ATP + 256 H2O + KLMA 40309 subunit -> 256 H+ + 256 ADP + 256 phosphate + 8 L-glycine + 26 L-serine + 9 L-glutamate + 9 L-glutamine + 11 L-aspartate + 10 L-alanine + 9 L-asparagine + 11 L-arginine + 9 L-threonine + 2 L-cysteine + L-tryptophan + 2 L-methionine + 27 L-leucine + 15 L-valine + 7 L-isoleucine + 16 L-lysine + 9 L-proline + 6 L-histidine + 5 L-phenylalanine + 6 L-tyrosine  (cytoplasm)

5762. KLMA_40309_cycle_accumulation
   KLMA_40309_misf -> KLMA_40309_misf2  (endoplasmic reticulum)

5763. KLMA_40309 Mature
   KLMA_40309[Golgi] -> KLMA 40309 mature[Golgi]  (Golgi)

5764. KLMA 40337 OG M1 M9 ERAD2B
   KLMA_40337_OG_M1_M9_misf -> KLMA_40337_OG_M1_M9_misf_G1  (endoplasmic reticulum)

5765. KLMA 40337 OG M1 M9 GPImisfoldII
   KLMA_40337_OG_M1_M9_misf_G3 -> KLMA_40337_OG_M1_M9_misf_G4  (endoplasmic reticulum)

5766. KLMA_40337_OG_M1_M9_Survaliancecplx formation of misfoled protein_Yos9p_Hrd3p_Hrd1p_Usa1p_Der1p
   KLMA_40337_OG_M1_M9_misf_G4 -> KLMA_40337_OG_M1_M9_misf_G5  (endoplasmic reticulum)

5767. KLMA_40337_degradation_misfolding_c
   KLMA 40337 misfolding -> KLMA 40337 subunit  (cytoplasm)

5768. r_KLMA_40337_subunit_degradation
   1072 ATP + 1072 H2O + KLMA 40337 subunit -> 1072 H+ + 1072 ADP + 1072 phosphate + 27 L-glycine + 64 L-serine + 43 L-glutamate + 37 L-glutamine + 42 L-aspartate + 39 L-alanine + 38 L-asparagine + 45 L-arginine + 36 L-threonine + 11 L-cysteine + 26 L-tryptophan + 25 L-methionine + 98 L-leucine + 48 L-valine + 49 L-isoleucine + 53 L-lysine + 27 L-proline + 21 L-histidine + 59 L-phenylalanine + 38 L-tyrosine  (cytoplasm)

5769. KLMA 40337 OG M1 M9 cycle accumulation
   KLMA_40337_OG_M1_M9_misf -> KLMA_40337_OG_M1_M9_misf2  (endoplasmic reticulum)

5770. KLMA 40337 OG M1 M8 GLNG Golgi N linked glycosylation I sec Och1p complex
   2 GDP-alpha-D-mannose[Golgi] + KLMA 40337 OG M1 M8[Golgi] -> 2 GDP[Golgi] + KLMA 40337 OG M1 M8 GNG G1[Golgi]  (Golgi)

5771. KLMA 40337 OG M1 M8 GLNG Golgi N linked glycosylation II sec MPOLI complex
   2 GDP-alpha-D-mannose[Golgi] + KLMA 40337 OG M1 M8 GNG G1[Golgi] -> 2 GDP[Golgi] + KLMA 40337 OG M1 M8 GNG G2[Golgi]  (Golgi)

5772. KLMA 40337 OG M1 M8 GLNG Golgi N linked glycosylation III sec MPoLII complex
   15.6 GDP-alpha-D-mannose[Golgi] + KLMA 40337 OG M1 M8 GNG G2[Golgi] -> 15.6 GDP[Golgi] + KLMA 40337 OG M1 M8 GNG G3[Golgi]  (Golgi)

5773. KLMA 40337 OG M1 M8 GLNG Golgi N linked glycosylation II sec Mnn1p Mnn2p Mnn5p complex
   2 GDP-alpha-D-mannose[Golgi] + KLMA 40337 OG M1 M8 GNG G3[Golgi] -> 2 GDP[Golgi] + KLMA 40337 OG M1 M8 GNG G4[Golgi]  (Golgi)

5774. KLMA 40337 OG M1 M8 GNG G4 GLOG Golgi O linked manosylation I sec Kre2p ktr1p ktr3p complex
   3 GDP-alpha-D-mannose[Golgi] + KLMA 40337 OG M1 M8 GNG G4[Golgi] -> 3 GDP[Golgi] + KLMA 40337 OG M1 M8 GNG G4 GOG G1[Golgi]  (Golgi)

5775. KLMA 40337 OG M1 M8 GNG G4 GLOG Golgi O linked manosylation II sec Mnn1p complex
   2 GDP-alpha-D-mannose[Golgi] + KLMA 40337 OG M1 M8 GNG G4 GOG G1[Golgi] -> 2 GDP[Golgi] + KLMA 40337 OG M1 M8 GNG G4 GOG G2[Golgi]  (Golgi)

5776. KLMA_40337_OG_M1_M8_GNG_G4_GOG_G2 Mature
   KLMA 40337 OG M1 M8 GNG G4 GOG G2[Golgi] -> KLMA 40337 OG M1 M8 GNG G4 GOG G2 mature[Golgi]  (Golgi)

5777. KLMA 40343 OG M1 M9 ERAD2B
   KLMA_40343_OG_M1_M9_misf -> KLMA_40343_OG_M1_M9_misf_G1  (endoplasmic reticulum)

5778. KLMA 40343 OG M1 M9 GPImisfoldII
   KLMA_40343_OG_M1_M9_misf_G3 -> KLMA_40343_OG_M1_M9_misf_G4  (endoplasmic reticulum)

5779. KLMA_40343_OG_M1_M9_Survaliancecplx formation of misfoled protein_Yos9p_Hrd3p_Hrd1p_Usa1p_Der1p
   KLMA_40343_OG_M1_M9_misf_G4 -> KLMA_40343_OG_M1_M9_misf_G5  (endoplasmic reticulum)

5780. KLMA_40343_degradation_misfolding_c
   KLMA 40343 misfolding -> KLMA 40343 subunit  (cytoplasm)

5781. r_KLMA_40343_subunit_degradation
   338 ATP + 338 H2O + KLMA 40343 subunit -> 338 H+ + 338 ADP + 338 phosphate + 22 L-glycine + 14 L-serine + 13 L-glutamate + 13 L-glutamine + 14 L-aspartate + 16 L-alanine + 10 L-asparagine + 4 L-arginine + 12 L-threonine + 2 L-cysteine + L-tryptophan + 9 L-methionine + 20 L-leucine + 18 L-valine + 24 L-isoleucine + 28 L-lysine + 15 L-proline + 4 L-histidine + 12 L-phenylalanine + 10 L-tyrosine  (cytoplasm)

5782. KLMA 40343 OG M1 M9 cycle accumulation
   KLMA_40343_OG_M1_M9_misf -> KLMA_40343_OG_M1_M9_misf2  (endoplasmic reticulum)

5783. KLMA 40343 OG M1 M8 GLNG Golgi N linked glycosylation I sec Och1p complex
   4 GDP-alpha-D-mannose[Golgi] + KLMA 40343 OG M1 M8[Golgi] -> 4 GDP[Golgi] + KLMA 40343 OG M1 M8 GNG G1[Golgi]  (Golgi)

5784. KLMA 40343 OG M1 M8 GLNG Golgi N linked glycosylation II sec MPOLI complex
   4 GDP-alpha-D-mannose[Golgi] + KLMA 40343 OG M1 M8 GNG G1[Golgi] -> 4 GDP[Golgi] + KLMA 40343 OG M1 M8 GNG G2[Golgi]  (Golgi)

5785. KLMA 40343 OG M1 M8 GLNG Golgi N linked glycosylation III sec MPoLII complex
   31.2 GDP-alpha-D-mannose[Golgi] + KLMA 40343 OG M1 M8 GNG G2[Golgi] -> 31.2 GDP[Golgi] + KLMA 40343 OG M1 M8 GNG G3[Golgi]  (Golgi)

5786. KLMA 40343 OG M1 M8 GLNG Golgi N linked glycosylation II sec Mnn1p Mnn2p Mnn5p complex
   4 GDP-alpha-D-mannose[Golgi] + KLMA 40343 OG M1 M8 GNG G3[Golgi] -> 4 GDP[Golgi] + KLMA 40343 OG M1 M8 GNG G4[Golgi]  (Golgi)

5787. KLMA 40343 OG M1 M8 GNG G4 GLOG Golgi O linked manosylation I sec Kre2p ktr1p ktr3p complex
   6 GDP-alpha-D-mannose[Golgi] + KLMA 40343 OG M1 M8 GNG G4[Golgi] -> 6 GDP[Golgi] + KLMA 40343 OG M1 M8 GNG G4 GOG G1[Golgi]  (Golgi)

5788. KLMA 40343 OG M1 M8 GNG G4 GLOG Golgi O linked manosylation II sec Mnn1p complex
   4 GDP-alpha-D-mannose[Golgi] + KLMA 40343 OG M1 M8 GNG G4 GOG G1[Golgi] -> 4 GDP[Golgi] + KLMA 40343 OG M1 M8 GNG G4 GOG G2[Golgi]  (Golgi)

5789. KLMA_40343_OG_M1_M8_GNG_G4_GOG_G2 Mature
   KLMA 40343 OG M1 M8 GNG G4 GOG G2[Golgi] -> KLMA 40343 OG M1 M8 GNG G4 GOG G2 mature[Golgi]  (Golgi)

5790. KLMA_40343_OG_M1_M8_GNG_G4_GOG_G2_mature_GLER3_final demand
   KLMA_40343_mature -> KLMA_40343_folding  (endoplasmic reticulum)

5791. KLMA_40344 folding into n
   KLMA 40344 peptide -> KLMA 40344 folding  (nucleus)

5792. KLMA_40344 Misfolding
   KLMA 40344 folding -> KLMA 40344 misfolding  (nucleus)

5793. KLMA_40344 Misfolding
   KLMA 40344 misfolding -> KLMA 40344 subunit  (nucleus)

5794. KLMA 40359 OG M1 M9 ERAD2B
   KLMA_40359_OG_M1_M9_misf -> KLMA_40359_OG_M1_M9_misf_G1  (endoplasmic reticulum)

5795. KLMA 40359 OG M1 M9 GPImisfoldII
   KLMA_40359_OG_M1_M9_misf_G3 -> KLMA_40359_OG_M1_M9_misf_G4  (endoplasmic reticulum)

5796. KLMA_40359_OG_M1_M9_Survaliancecplx formation of misfoled protein_Yos9p_Hrd3p_Hrd1p_Usa1p_Der1p
   KLMA_40359_OG_M1_M9_misf_G4 -> KLMA_40359_OG_M1_M9_misf_G5  (endoplasmic reticulum)

5797. KLMA_40359_degradation_misfolding_c
   KLMA 40359 misfolding -> KLMA 40359 subunit  (cytoplasm)

5798. r_KLMA_40359_subunit_degradation
   491 ATP + 491 H2O + KLMA 40359 subunit -> 491 H+ + 491 ADP + 491 phosphate + 29 L-glycine + 28 L-serine + 21 L-glutamate + 13 L-glutamine + 28 L-aspartate + 24 L-alanine + 23 L-asparagine + 16 L-arginine + 20 L-threonine + 2 L-cysteine + 7 L-tryptophan + 14 L-methionine + 32 L-leucine + 22 L-valine + 25 L-isoleucine + 13 L-lysine + 23 L-proline + 14 L-histidine + 13 L-phenylalanine + 12 L-tyrosine  (cytoplasm)

5799. KLMA 40359 OG M1 M9 cycle accumulation
   KLMA_40359_OG_M1_M9_misf -> KLMA_40359_OG_M1_M9_misf2  (endoplasmic reticulum)

5800. KLMA 40359 OG M1 M8 GLNG Golgi N linked glycosylation I sec Och1p complex
   2 GDP-alpha-D-mannose[Golgi] + KLMA 40359 OG M1 M8[Golgi] -> 2 GDP[Golgi] + KLMA 40359 OG M1 M8 GNG G1[Golgi]  (Golgi)

5801. KLMA 40359 OG M1 M8 GLNG Golgi N linked glycosylation II sec MPOLI complex
   2 GDP-alpha-D-mannose[Golgi] + KLMA 40359 OG M1 M8 GNG G1[Golgi] -> 2 GDP[Golgi] + KLMA 40359 OG M1 M8 GNG G2[Golgi]  (Golgi)

5802. KLMA 40359 OG M1 M8 GLNG Golgi N linked glycosylation III sec MPoLII complex
   15.6 GDP-alpha-D-mannose[Golgi] + KLMA 40359 OG M1 M8 GNG G2[Golgi] -> 15.6 GDP[Golgi] + KLMA 40359 OG M1 M8 GNG G3[Golgi]  (Golgi)

5803. KLMA 40359 OG M1 M8 GLNG Golgi N linked glycosylation II sec Mnn1p Mnn2p Mnn5p complex
   2 GDP-alpha-D-mannose[Golgi] + KLMA 40359 OG M1 M8 GNG G3[Golgi] -> 2 GDP[Golgi] + KLMA 40359 OG M1 M8 GNG G4[Golgi]  (Golgi)

5804. KLMA 40359 OG M1 M8 GNG G4 GLOG Golgi O linked manosylation I sec Kre2p ktr1p ktr3p complex
   3 GDP-alpha-D-mannose[Golgi] + KLMA 40359 OG M1 M8 GNG G4[Golgi] -> 3 GDP[Golgi] + KLMA 40359 OG M1 M8 GNG G4 GOG G1[Golgi]  (Golgi)

5805. KLMA 40359 OG M1 M8 GNG G4 GLOG Golgi O linked manosylation II sec Mnn1p complex
   2 GDP-alpha-D-mannose[Golgi] + KLMA 40359 OG M1 M8 GNG G4 GOG G1[Golgi] -> 2 GDP[Golgi] + KLMA 40359 OG M1 M8 GNG G4 GOG G2[Golgi]  (Golgi)

5806. KLMA_40359_OG_M1_M8_GNG_G4_GOG_G2 Mature
   KLMA 40359 OG M1 M8 GNG G4 GOG G2[Golgi] -> KLMA 40359 OG M1 M8 GNG G4 GOG G2 mature[Golgi]  (Golgi)

5807. KLMA 40361 OG M1 ERAD2B
   KLMA_40361_OG_M1_misf -> KLMA_40361_OG_M1_misf_G1  (endoplasmic reticulum)

5808. KLMA_40361_OG_M1_ER no real function3
   KLMA_40361_OG_M1_misf_G1 -> KLMA_40361_OG_M1_misf_G2  (endoplasmic reticulum)

5809. KLMA_40361_OG_M1_ER no real function4
   KLMA_40361_OG_M1_misf_G2 -> KLMA_40361_OG_M1_misf_G3  (endoplasmic reticulum)

5810. KLMA 40361 OG M1 GPImisfoldII
   KLMA_40361_OG_M1_misf_G3 -> KLMA_40361_OG_M1_misf_G4  (endoplasmic reticulum)

5811. KLMA_40361_OG_M1_Survaliancecplx formation of misfoled protein_Yos9p_Hrd3p_Hrd1p_Usa1p_Der1p
   KLMA_40361_OG_M1_misf_G4 -> KLMA_40361_OG_M1_misf_G5  (endoplasmic reticulum)

5812. KLMA_40361_degradation_misfolding_c
   KLMA 40361 misfolding -> KLMA 40361 subunit  (cytoplasm)

5813. r_KLMA_40361_subunit_degradation
   546 ATP + 546 H2O + KLMA 40361 subunit -> 546 H+ + 546 ADP + 546 phosphate + 30 L-glycine + 53 L-serine + 26 L-glutamate + 11 L-glutamine + 12 L-aspartate + 26 L-alanine + 14 L-asparagine + 15 L-arginine + 17 L-threonine + 8 L-cysteine + 6 L-tryptophan + 10 L-methionine + 45 L-leucine + 29 L-valine + 44 L-isoleucine + 17 L-lysine + 13 L-proline + 5 L-histidine + 22 L-phenylalanine + 18 L-tyrosine  (cytoplasm)

5814. KLMA 40361 OG M1 cycle accumulation
   KLMA_40361_OG_M1_misf -> KLMA_40361_OG_M1_misf2  (endoplasmic reticulum)

5815. KLMA 40361 OG M1 GLOG Golgi O linked manosylation I sec Kre2p ktr1p ktr3p complex
   3 GDP-alpha-D-mannose[Golgi] + KLMA 40361 OG M1[Golgi] -> 3 GDP[Golgi] + KLMA 40361 OG M1 GOG G1[Golgi]  (Golgi)

5816. KLMA 40361 OG M1 GLOG Golgi O linked manosylation II sec Mnn1p complex
   2 GDP-alpha-D-mannose[Golgi] + KLMA 40361 OG M1 GOG G1[Golgi] -> 2 GDP[Golgi] + KLMA 40361 OG M1 GOG G2[Golgi]  (Golgi)

5817. KLMA_40361_OG_M1_GOG_G2 Mature
   KLMA 40361 OG M1 GOG G2[Golgi] -> KLMA 40361 OG M1 GOG G2 mature[Golgi]  (Golgi)

5818. KLMA_40368_DSB_PDI_II_PDI1_ERV2_Ero1p_complex Formation of folding complex with Kar2ATP and disulfide bond formation
   PDI-ox + KLMA_40368_Kar2ATPcplx -> PDI + KLMA_40368_DSB  (endoplasmic reticulum)

5819. KLMA 40368 DSB OG M1 M9 GPImisfoldII
   KLMA_40368_DSB_OG_M1_M9_misf_G3 -> KLMA_40368_DSB_OG_M1_M9_misf_G4  (endoplasmic reticulum)

5820. KLMA_40368_DSB_OG_M1_M9_Survaliancecplx formation of misfoled protein_Yos9p_Hrd3p_Hrd1p_Usa1p_Der1p
   KLMA_40368_DSB_OG_M1_M9_misf_G4 -> KLMA_40368_DSB_OG_M1_M9_misf_G5  (endoplasmic reticulum)

5821. KLMA_40368_degradation_misfolding_c
   KLMA 40368 misfolding -> KLMA 40368 subunit  (cytoplasm)

5822. r_KLMA_40368_subunit_degradation
   483 ATP + 483 H2O + KLMA 40368 subunit -> 483 H+ + 483 ADP + 483 phosphate + 23 L-glycine + 18 L-serine + 25 L-glutamate + 9 L-glutamine + 21 L-aspartate + 33 L-alanine + 16 L-asparagine + 23 L-arginine + 25 L-threonine + 5 L-cysteine + 5 L-tryptophan + 5 L-methionine + 33 L-leucine + 24 L-valine + 23 L-isoleucine + 28 L-lysine + 24 L-proline + 7 L-histidine + 16 L-phenylalanine + 10 L-tyrosine  (cytoplasm)

5823. KLMA 40368 DSB OG M1 M8 GLNG Golgi N linked glycosylation I sec Och1p complex
   GDP-alpha-D-mannose[Golgi] + KLMA 40368 DSB OG M1 M8[Golgi] -> GDP[Golgi] + KLMA 40368 DSB OG M1 M8 GNG G1[Golgi]  (Golgi)

5824. KLMA 40368 DSB OG M1 M8 GLNG Golgi N linked glycosylation II sec MPOLI complex
   GDP-alpha-D-mannose[Golgi] + KLMA 40368 DSB OG M1 M8 GNG G1[Golgi] -> GDP[Golgi] + KLMA 40368 DSB OG M1 M8 GNG G2[Golgi]  (Golgi)

5825. KLMA 40368 DSB OG M1 M8 GLNG Golgi N linked glycosylation III sec MPoLII complex
   7.8 GDP-alpha-D-mannose[Golgi] + KLMA 40368 DSB OG M1 M8 GNG G2[Golgi] -> 7.8 GDP[Golgi] + KLMA 40368 DSB OG M1 M8 GNG G3[Golgi]  (Golgi)

5826. KLMA 40368 DSB OG M1 M8 GLNG Golgi N linked glycosylation II sec Mnn1p Mnn2p Mnn5p complex
   GDP-alpha-D-mannose[Golgi] + KLMA 40368 DSB OG M1 M8 GNG G3[Golgi] -> GDP[Golgi] + KLMA 40368 DSB OG M1 M8 GNG G4[Golgi]  (Golgi)

5827. KLMA 40368 DSB OG M1 M8 GNG G4 GLOG Golgi O linked manosylation I sec Kre2p ktr1p ktr3p complex
   3 GDP-alpha-D-mannose[Golgi] + KLMA 40368 DSB OG M1 M8 GNG G4[Golgi] -> 3 GDP[Golgi] + KLMA 40368 DSB OG M1 M8 GNG G4 GOG G1[Golgi]  (Golgi)

5828. KLMA 40368 DSB OG M1 M8 GNG G4 GLOG Golgi O linked manosylation II sec Mnn1p complex
   2 GDP-alpha-D-mannose[Golgi] + KLMA 40368 DSB OG M1 M8 GNG G4 GOG G1[Golgi] -> 2 GDP[Golgi] + KLMA 40368 DSB OG M1 M8 GNG G4 GOG G2[Golgi]  (Golgi)

5829. KLMA_40368_DSB_OG_M1_M8_GNG_G4_GOG_G2 Mature
   KLMA 40368 DSB OG M1 M8 GNG G4 GOG G2[Golgi] -> KLMA 40368 DSB OG M1 M8 GNG G4 GOG G2 mature[Golgi]  (Golgi)

5830. KLMA 40391 M9 ERAD2B
   KLMA_40391_M9_misf -> KLMA_40391_M9_misf_G1  (endoplasmic reticulum)

5831. KLMA 40391 M9 GPImisfoldII
   KLMA_40391_M9_misf_G3 -> KLMA_40391_M9_misf_G4  (endoplasmic reticulum)

5832. KLMA_40391_M9_Survaliancecplx formation of misfoled protein_Yos9p_Hrd3p_Hrd1p_Usa1p_Der1p
   KLMA_40391_M9_misf_G4 -> KLMA_40391_M9_misf_G5  (endoplasmic reticulum)

5833. KLMA_40391_degradation_misfolding_c
   KLMA 40391 misfolding -> KLMA 40391 subunit  (cytoplasm)

5834. r_KLMA_40391_subunit_degradation
   458 ATP + 458 H2O + KLMA 40391 subunit -> 458 H+ + 458 ADP + 458 phosphate + 29 L-glycine + 31 L-serine + 12 L-glutamate + 8 L-glutamine + 21 L-aspartate + 25 L-alanine + 27 L-asparagine + 15 L-arginine + 17 L-threonine + 4 L-cysteine + 7 L-methionine + 38 L-leucine + 25 L-valine + 34 L-isoleucine + 13 L-lysine + 17 L-proline + 11 L-histidine + 7 L-phenylalanine + 13 L-tyrosine  (cytoplasm)

5835. KLMA 40391 M9 cycle accumulation
   KLMA_40391_M9_misf -> KLMA_40391_M9_misf2  (endoplasmic reticulum)

5836. KLMA 40391 M8 GLNG Golgi N linked glycosylation I sec Och1p complex
   3 GDP-alpha-D-mannose[Golgi] + KLMA 40391 M8[Golgi] -> 3 GDP[Golgi] + KLMA 40391 M8 GNG G1[Golgi]  (Golgi)

5837. KLMA 40391 M8 GLNG Golgi N linked glycosylation II sec MPOLI complex
   3 GDP-alpha-D-mannose[Golgi] + KLMA 40391 M8 GNG G1[Golgi] -> 3 GDP[Golgi] + KLMA 40391 M8 GNG G2[Golgi]  (Golgi)

5838. KLMA 40391 M8 GLNG Golgi N linked glycosylation III sec MPoLII complex
   23.4 GDP-alpha-D-mannose[Golgi] + KLMA 40391 M8 GNG G2[Golgi] -> 23.4 GDP[Golgi] + KLMA 40391 M8 GNG G3[Golgi]  (Golgi)

5839. KLMA 40391 M8 GLNG Golgi N linked glycosylation II sec Mnn1p Mnn2p Mnn5p complex
   3 GDP-alpha-D-mannose[Golgi] + KLMA 40391 M8 GNG G3[Golgi] -> 3 GDP[Golgi] + KLMA 40391 M8 GNG G4[Golgi]  (Golgi)

5840. KLMA_40391_M8_GNG_G4 Mature
   KLMA 40391 M8 GNG G4[Golgi] -> KLMA 40391 M8 GNG G4 mature[Golgi]  (Golgi)

5841. KLMA_40404 folding into m
   KLMA 40404 peptide -> KLMA 40404 folding  (mitochondrion)

5842. KLMA_40404 Misfolding
   KLMA 40404 folding -> KLMA 40404 misfolding  (mitochondrion)

5843. KLMA_40404 Misfolding
   KLMA 40404 misfolding -> KLMA 40404 subunit  (mitochondrion)

5844. KLMA_40417_ERAD2B
   KLMA_40417_misf -> KLMA_40417_misf_G1  (endoplasmic reticulum)

5845. KLMA_40417_ER no real function3
   KLMA_40417_misf_G1 -> KLMA_40417_misf_G2  (endoplasmic reticulum)

5846. KLMA_40417_ER no real function4
   KLMA_40417_misf_G2 -> KLMA_40417_misf_G3  (endoplasmic reticulum)

5847. KLMA 40417 GPImisfoldII
   KLMA_40417_misf_G3 -> KLMA_40417_misf_G4  (endoplasmic reticulum)

5848. KLMA_40417_Survaliancecplx formation of misfoled protein_Yos9p_Hrd3p_Hrd1p_Usa1p_Der1p
   KLMA_40417_misf_G4 -> KLMA_40417_misf_G5  (endoplasmic reticulum)

5849. KLMA 40417 ERAD sec Dsk2p Rad23p Uba1p complex
   KLMA 40417 misf G6 -> KLMA 40417 misfolding  (cytoplasm)

5850. KLMA_40417_degradation_misfolding_c
   KLMA 40417 misfolding -> KLMA 40417 subunit  (cytoplasm)

5851. r_KLMA_40417_subunit_degradation
   1090 ATP + 1090 H2O + KLMA 40417 subunit -> 1090 H+ + 1090 ADP + 1090 phosphate + 50 L-glycine + 72 L-serine + 61 L-glutamate + 31 L-glutamine + 44 L-aspartate + 56 L-alanine + 32 L-asparagine + 28 L-arginine + 40 L-threonine + 11 L-cysteine + 15 L-tryptophan + 32 L-methionine + 91 L-leucine + 64 L-valine + 51 L-isoleucine + 36 L-lysine + 24 L-proline + 23 L-histidine + 49 L-phenylalanine + 30 L-tyrosine  (cytoplasm)

5852. KLMA_40417_cycle_accumulation
   KLMA_40417_misf -> KLMA_40417_misf2  (endoplasmic reticulum)

5853. KLMA_40417 Mature
   KLMA_40417[Golgi] -> KLMA 40417 mature[Golgi]  (Golgi)

5854. KLMA_40419_ERAD2B
   KLMA_40419_misf -> KLMA_40419_misf_G1  (endoplasmic reticulum)

5855. KLMA_40419_ER no real function3
   KLMA_40419_misf_G1 -> KLMA_40419_misf_G2  (endoplasmic reticulum)

5856. KLMA_40419_ER no real function4
   KLMA_40419_misf_G2 -> KLMA_40419_misf_G3  (endoplasmic reticulum)

5857. KLMA 40419 GPImisfoldII
   KLMA_40419_misf_G3 -> KLMA_40419_misf_G4  (endoplasmic reticulum)

5858. KLMA_40419_Survaliancecplx formation of misfoled protein_Yos9p_Hrd3p_Hrd1p_Usa1p_Der1p
   KLMA_40419_misf_G4 -> KLMA_40419_misf_G5  (endoplasmic reticulum)

5859. KLMA 40419 ERAD sec Dsk2p Rad23p Uba1p complex
   KLMA 40419 misf G6 -> KLMA 40419 misfolding  (cytoplasm)

5860. KLMA_40419_degradation_misfolding_c
   KLMA 40419 misfolding -> KLMA 40419 subunit  (cytoplasm)

5861. r_KLMA_40419_subunit_degradation
   425 ATP + 425 H2O + KLMA 40419 subunit -> 425 H+ + 425 ADP + 425 phosphate + 19 L-glycine + 29 L-serine + 12 L-glutamate + 9 L-glutamine + 9 L-aspartate + 30 L-alanine + 19 L-asparagine + 16 L-arginine + 24 L-threonine + 4 L-cysteine + 4 L-tryptophan + 11 L-methionine + 35 L-leucine + 33 L-valine + 17 L-isoleucine + 17 L-lysine + 18 L-proline + 4 L-histidine + 11 L-phenylalanine + 7 L-tyrosine  (cytoplasm)

5862. KLMA_40419_cycle_accumulation
   KLMA_40419_misf -> KLMA_40419_misf2  (endoplasmic reticulum)

5863. KLMA_40419 Mature
   KLMA_40419[Golgi] -> KLMA 40419 mature[Golgi]  (Golgi)

5864. KLMA 40436 OG M1 M9 ERAD2B
   KLMA_40436_OG_M1_M9_misf -> KLMA_40436_OG_M1_M9_misf_G1  (endoplasmic reticulum)

5865. KLMA 40436 OG M1 M9 GPImisfoldII
   KLMA_40436_OG_M1_M9_misf_G3 -> KLMA_40436_OG_M1_M9_misf_G4  (endoplasmic reticulum)

5866. KLMA_40436_OG_M1_M9_Survaliancecplx formation of misfoled protein_Yos9p_Hrd3p_Hrd1p_Usa1p_Der1p
   KLMA_40436_OG_M1_M9_misf_G4 -> KLMA_40436_OG_M1_M9_misf_G5  (endoplasmic reticulum)

5867. KLMA_40436_degradation_misfolding_c
   KLMA 40436 misfolding -> KLMA 40436 subunit  (cytoplasm)

5868. r_KLMA_40436_subunit_degradation
   569 ATP + 569 H2O + KLMA 40436 subunit -> 569 H+ + 569 ADP + 569 phosphate + 31 L-glycine + 18 L-serine + 16 L-glutamate + 12 L-glutamine + 15 L-aspartate + 27 L-alanine + 13 L-asparagine + 10 L-arginine + 24 L-threonine + 12 L-cysteine + 17 L-tryptophan + 15 L-methionine + 47 L-leucine + 23 L-valine + 23 L-isoleucine + 24 L-lysine + 22 L-proline + 10 L-histidine + 40 L-phenylalanine + 40 L-tyrosine  (cytoplasm)